One subsystem of YT_bin_22_pep (JianfengLiu1/Biohydrogen_GEMs_iMeta), a genome-scale metabolic model of an organism or community that the file does not name: 20 reactions and 6 genes.
The model file names no subsystems; reactions are grouped by the subsystem or pathway that their identifiers have in BiGG, VMH, KEGG or MetaCyc, so a group may be only a fragment of its pathway.

1. DATP:uridine 5'-phosphotransferase, EC 2.7.1.48
   DATP + Uridine => DADP + H+ + UMP  (cytosol)
   Genes: YT_bin_22_GM000534
   KEGG R01549; MetaNetX MNXR97177

2. DCMP deaminase, EC 3.5.4.12
   DCMP + H2O + H+ => DUMP + Ammonium  (cytosol)
   Rhea 22924, 22925; KEGG R01663; MetaNetX MNXR97185

3. DCTP deaminase, EC 3.5.4.13
   CTP + H2O + H+ => Ammonium + UTP  (cytosol)
   Genes: YT_bin_22_GM002530
   Rhea 30335, 30336; KEGG R00568; MetaNetX MNXR97202

4. UTP:cytidine 5'-phosphotransferase, EC 2.7.1.48
   Cytidine + UTP => CMP + H+ + UDP  (cytosol)
   Genes: YT_bin_22_GM000534
   KEGG R00516; MetaNetX MNXR105173

5. UTP:uridine 5'-phosphotransferase, EC 2.7.1.48
   Uridine + UTP => H+ + UDP + UMP  (cytosol)
   Genes: YT_bin_22_GM000534
   KEGG R00967; MetaNetX MNXR105177

6. DCTP:uridine 5'-phosphotransferase, EC 2.7.1.48
   DCTP + Uridine => DCDP + H+ + UMP  (cytosol)
   Genes: YT_bin_22_GM000534
   KEGG R02327; MetaNetX MNXR97206

7. DGTP:uridine 5'-phosphotransferase, EC 2.7.1.48
   DGTP + Uridine => DGDP + H+ + UMP  (cytosol)
   Genes: YT_bin_22_GM000534
   KEGG R01880; MetaNetX MNXR97351

8. Dihydropyrimidinase, EC 3.5.2.2
   5,6-dihydrouracil + H2O => N-Carbamoyl-beta-alanine + H+  (cytosol)
   Genes: YT_bin_22_GM001840
   Rhea 16121, 16122; KEGG R02269; MetaNetX MNXR97432

9. Beta-ureidopropionase, EC 3.5.1.6
   N-Carbamoyl-beta-alanine + H2O + 2 H+ => Beta-Alanine + CO2 + Ammonium  (cytosol)
   Rhea 11184, 11185; KEGG R00905; MetaNetX MNXR96347

10. DTTP:uridine 5'-phosphotransferase, EC 2.7.1.48
   DTTP + Uridine => DTDP + H+ + UMP  (cytosol)
   Genes: YT_bin_22_GM000534
   KEGG R02097; MetaNetX MNXR97811

11. DUTP:uridine 5'-phosphotransferase, EC 2.7.1.48
   DUTP + Uridine => DUDP + H+ + UMP  (cytosol)
   Genes: YT_bin_22_GM000534
   KEGG R02332; MetaNetX MNXR97823

12. DUTP:cytidine 5'-phosphotransferase, EC 2.7.1.48
   Cytidine + DUTP <=> CMP + DUDP + H+  (cytosol)
   Genes: YT_bin_22_GM000534
   KEGG R02372; MetaNetX MNXR97821

13. Pyrimidine-nucleoside phosphorylase (cytosine), EC 2.4.2.2
   Cytosine + Alpha-D-Ribose 1-phosphate <=> Cytidine + Phosphate  (cytosol)
   Genes: YT_bin_22_GM003732
   KEGG R02296; MetaNetX MNXR103376

14. DATP:cytidine 5'-phosphotransferase, EC 2.7.1.48
   Cytidine + DATP => CMP + DADP + H+  (cytosol)
   Genes: YT_bin_22_GM000534
   KEGG R01548; MetaNetX MNXR97172

15. DCTP:cytidine 5'-phosphotransferase, EC 2.7.1.48
   Cytidine + DCTP => CMP + DCDP + H+  (cytosol)
   Genes: YT_bin_22_GM000534
   KEGG R02371; MetaNetX MNXR97200

16. DGTP:cytidine 5'-phosphotransferase, EC 2.7.1.48
   Cytidine + DGTP => CMP + DGDP + H+  (cytosol)
   Genes: YT_bin_22_GM000534
   KEGG R02091; MetaNetX MNXR97326

17. DTTP:cytidine 5'-phosphotransferase, EC 2.7.1.48
   Cytidine + DTTP => CMP + DTDP + H+  (cytosol)
   Genes: YT_bin_22_GM000534
   KEGG R02096; MetaNetX MNXR97808

18. ITP:cytidine 5'-phosphotransferase, EC 2.7.1.48
   Cytidine + ITP => CMP + H+ + IDP  (cytosol)
   Genes: YT_bin_22_GM000534 or YT_bin_22_GM003503
   KEGG R00962; MetaNetX MNXR100885

19. Pyruvate kinase(5), EC 2.7.1.40
   H+ + IDP + Phosphoenolpyruvate => ITP + Pyruvate  (cytosol)
   Genes: YT_bin_22_GM002784
   KEGG R00724; MetaNetX MNXR103374

20. Uridine kinase (ITP:Uridine), EC 2.7.1.48
   ITP + Uridine => H+ + IDP + UMP  (cytosol)
   Genes: YT_bin_22_GM000534 or YT_bin_22_GM003503
   KEGG R00970; MetaNetX MNXR105164

Genes: YT_bin_22_GM000534, YT_bin_22_GM002530, YT_bin_22_GM001840, YT_bin_22_GM003503, YT_bin_22_GM002784, YT_bin_22_GM003732

Subsystem: Pyrimidine metabolism